76859.52 (emmamglass/Bacterial_Pathogens_GENRE_Database): Fatty Acid Degradation
Organism: Fusobacterium animalis
8 reactions and 8 genes.
The model file names no subsystems; reactions are grouped by the subsystem or pathway that their identifiers have in BiGG, VMH, KEGG or MetaCyc, so a group may be only a fragment of its pathway.
Gene identifiers with a prefix, such as psyt:DSAG12_01122, appear to be sequence matches in KEGG and can belong to other species.

1. Butanoyl-CoA:oxygen 2-oxidoreductase, EC 1.3.3.6, 1.3.8.1, 1.3.99.-
   Butyryl-CoA + FAD <-> Crotonyl-CoA + FADH2  (cytosol)
   Genes: psyt:DSAG12_01122 or fnu:FN1424 or fus:HMPREF0409_00799 or fnu:FN1535

2. Probable Enoyl-Coa Hydratase/Isomerase, EC 4.2.1.-, 4.2.1.17, 4.2.1.55
   H2O + Crotonyl-CoA <-> (S)-3-Hydroxybutyryl-CoA  (cytosol)
   Genes: fus:HMPREF0409_00746

3. Lauroyl-CoA:(acceptor) 2,3-oxidoreductase, EC 1.3.3.6, 1.3.99.-, 1.3.99.13
   (2E)-Dodecenoyl-CoA + FADH2 -> Lauroyl-CoA + FAD  (cytosol)
   Genes: psyt:DSAG12_01122

4. Octanoyl-CoA:oxygen 2-oxidoreductase, EC 1.3.3.6, 1.3.99.-, 1.3.99.13
   (2E)-Octenoyl-CoA + FADH2 -> Octanoyl-CoA + FAD  (cytosol)
   Genes: psyt:DSAG12_01122

5. Decanoyl-CoA:(acceptor) 2,3-oxidoreductase, EC 1.3.3.6, 1.3.99.-, 1.3.99.13
   (2E)-Decenoyl-CoA + FADH2 -> Decanoyl-CoA + FAD  (cytosol)
   Genes: psyt:DSAG12_01122

6. primary_alcohol:NAD+ oxidoreductase, EC 1.1.1.1, 1.1.1.71
   1-Alcohol + NAD <-> RCHO + NADH + H+  (cytosol)
   Genes: thl:TEH_10190

7. Aldehyde:NAD+ oxidoreductase, EC 1.2.1.3, 1.2.1.5
   H2O + NAD + RCHO <-> Fatty acid + NADH + 2 H+  (cytosol)
   Genes: fus:HMPREF0409_00162

8. Acetyl-Coa C-Acyltransferase, Putative / 3-Ketoacyl-Coa Thiolase, Putative, EC 2.3.1.9
   2 Acetyl-CoA <-> CoA + Acetoacetyl-CoA  (cytosol)
   Genes: fus:HMPREF0409_02366